One subsystem of Rectum.out.p_ctg.gfa.seq.fa.len.circular.fa.179 (ParkinsonLab/ChickenGIT_modeling), a genome-scale metabolic model of an organism or community that the file does not name: 4 reactions and 2 genes.

- H2O + ATP => Phosphate + H+ + ADP in the cytosol. ATP phosphohydrolase (protein-secreting) (EC 7.6.2.2, 3.6.3.44), encoded by Rectum_out_p_ctg_gfa_seq_fa_len_circular_129706_128996 or Rectum_out_p_ctg_gfa_seq_fa_len_circular_1623847_1622102. KEGG R00086; MetaNetX MNXR96131.
- Prenol-45n teichoic acid + Peptidoglycan polymer (n-1 subunits) <=> H+ + Undecaprenylphosphate + glycerol teichoic acid (n=45), linked, unsubstituted in the cytosol. Teichoic acid (unsubstituted) export (EC 7.5.2.4, 3.6.3.40), encoded by Rectum_out_p_ctg_gfa_seq_fa_len_circular_129706_128996.
- Peptidoglycan polymer (n-1 subunits) + Prenol-45n teichoic acid-glucose substituted <=> H+ + Undecaprenylphosphate + glycerol teichoic acid (n=45), linked, glucose substituted in the cytosol. Teichoic acid (glucose substituted) export (EC 7.5.2.4, 3.6.3.40), encoded by Rectum_out_p_ctg_gfa_seq_fa_len_circular_129706_128996.
- Peptidoglycan polymer (n-1 subunits) + Prenol-45n teichoic acid-alanine substituted <=> H+ + Undecaprenylphosphate + glycerol teichoic acid (n=45), linked, D-ala substituted in the cytosol. Teichoic acid (D-alanine substituted) export (EC 7.5.2.4, 3.6.3.40), encoded by Rectum_out_p_ctg_gfa_seq_fa_len_circular_129706_128996.

Genes: Rectum_out_p_ctg_gfa_seq_fa_len_circular_129706_128996, Rectum_out_p_ctg_gfa_seq_fa_len_circular_1623847_1622102

Subsystem: poly(ribitol phosphate) wall teichoic acid biosynthesis II (S. aureus)